One subsystem of AGORA2 Helicobacter pylori Hp H 24c, a genome-scale metabolic model of Helicobacter pylori Hp H 24c, version 2.01: 8 reactions and 11 genes.
Reactions are grouped by the subsystem they have in other AGORA2 strains.

1. Phosphoacetylglucosamine Mutase, EC 5.4.2.3
   N-acetyl-D-glucosamine 6-phosphate(2-) <-> N-Acetyl-D-glucosamine 1-phosphate  (cytoplasm)
   Genes: AYS49_RS05995 or WP_001172174.1
   MetaNetX MNXR95250

2. UDP-N-Acetylglucosamine Diphosphorylase, EC 2.7.7.23
   N-Acetyl-D-glucosamine 1-phosphate + proton + UTP -> Diphosphate + UDP-N-acetyl-alpha-D-glucosamine(2-)  (cytoplasm)
   Genes: 992095.3.755_5_4.peg
   MetaNetX MNXR105033

3. UDP-N-Acetylglucosamine 4-Epimerase, EC 5.1.3.7
   UDP-N-acetyl-alpha-D-glucosamine(2-) <-> UDP-N-acetyl-D-galactosamine(2-)  (cytoplasm)
   Genes: WP_001196161.1 or AYS49_RS04395
   MetaNetX MNXR55978

4. UDP-N-acetylglucosamine acyltransferase, EC 2.3.1.129
   (R)-3-Hydroxytetradecanoyl-[acyl-carrier protein] + UDP-N-acetyl-alpha-D-glucosamine(2-) <-> acyl carrier protein + UDP-3-O-(3-hydroxytetradecanoyl)-N-acetylglucosamine  (cytoplasm)
   Genes: AYS49_RS00055 or WP_000034111.1
   MetaNetX MNXR38095

5. UDP-N-acetylglucosamine 1-carboxyvinyltransferase (EC 2.5.1.7)
   Phosphoenolpyruvate + UDP-N-acetyl-alpha-D-glucosamine(2-) <-> hydrogenphosphate + UDP-N-acetyl-3-O-(1-carboxyvinyl)-D-glucosamine  (cytoplasm)
   Genes: WP_000346452.1 or AYS49_RS03470
   MetaNetX MNXR55980

6. CMP Sialic Acid Synthase, EC 2.7.7.43
   N-acetylneuraminate + CTP -> CMP-N-acetyl-beta-neuraminate(2-) + Diphosphate  (cytoplasm)
   Genes: AYS49_RS01970
   MetaNetX MNXR68555

7. UDPglucosamine 4-epimerase
   UDP-glucosamine <-> UDP-galactosamine  (cytoplasm)
   Genes: AYS49_RS04395 or WP_001196161.1

8. Glutamine-Fructose-6-Phosphate Transaminase, EC 2.6.1.16
   D-Fructose 6-phosphate + L-glutamine -> D-Glucosamine 6-phosphate + L-glutamate  (cytoplasm)
   Genes: 992095.3.1634.peg
   MetaNetX MNXR100107

Genes: AYS49_RS05995, WP_001172174.1, AYS49_RS01970, AYS49_RS04395, WP_001196161.1, 992095.3.1634.peg, AYS49_RS00055, WP_000034111.1, WP_000346452.1, AYS49_RS03470, 992095.3.755_5_4.peg

Subsystem: Aminosugar metabolism